# Nitrogen cycle - Halapricum salinum
KEGG pathway hsn01310
Organism: Halapricum salinum (Prokaryotes > Archaea > Methanobacteriota > Halapricum)
Genes are placed on KEGG's reference pathway by orthology. The organism may not use every step.
Class: Pathway map

This map is essentially the same as map00910 Nitrogen metabolism, but an emphasis here is how chemical compounds are transformed as a biogeochemical cycle and how different microorganisms are involved in specific transformation processes represented by KEGG module M numbers. They include: nitrogen fixation of converting atmospheric nitrogen to ammonia by diazotrophs, such as Rhizobium and Klebsiella, nitrification or oxidation of ammonia to nitrite and nitrate by denitrifying bacteria, such as Nitrosospira, denitrification or reduction of nitrate ultimately to molecular nitrogen by denitrifying bacteria, such as Pseudomonas, dissimilatory nitrate reduction from nitrate to ammonia by many bacteria including Enterobacteria, and annamox or anaerobic ammonium oxidation for conversion of nitrite and ammonium ion directly to molecular nitrogen by certain Planctomycetota. In the nitrogen cycle, eukaryotes are involved only in the energy-consuming assimilatory nitrate reduction. More details of organism groups responsible for each transformation step can be viewed from Taxonomy mapping.

Reactions:
Nitrite => Nitric oxide. Nitric oxide + H2O + Ferricytochrome c <=> Nitrite + Ferrocytochrome c + H+ (R00783, EC 1.7.2.1). Catalysed by nitrite reductase (NO-forming): nirK (DV733_14035).
Nitrite => Nitric oxide. Nitric oxide + H2O + Oxidized azurin <=> Nitrite + Reduced azurin + H+ (R00785, EC 1.7.2.1). Catalysed by nitrite reductase (NO-forming): nirK.
Nitrite => Ammonia. Ammonia + 2 H2O + 6 Oxidized ferredoxin <=> Nitrite + 6 Reduced ferredoxin + 6 H+ (R00790, EC 1.7.7.1). Catalysed by ferredoxin-nitrite reductase: DV733_06385.
